Tryptophan metabolism - Sulfitobacter sp. CB2047
KEGG pathway sulb00380
Organism: Sulfitobacter sp. CB2047 (Prokaryotes > Bacteria > Alphaproteobacteria > Sulfitobacter)
The steps and any description are KEGG's general ones. This genome's genes are matched to them by orthology.
Only part of this genome's gene assignments is listed here.
Class: Metabolism > Amino acid metabolism

## Reactions
L-Tryptophan => L-Formylkynurenine. L-Tryptophan + Oxygen <=> L-Formylkynurenine (R00678, EC 1.13.11.11). Catalysed by tryptophan 2,3-dioxygenase: IV89_002480.
3-Hydroxy-L-kynurenine => 3-Hydroxyanthranilate. 3-Hydroxy-L-kynurenine + H2O <=> 3-Hydroxyanthranilate + L-Alanine (R02668, EC 3.7.1.3). Catalysed by kynureninase: kynU (IV89_002479).
3-Hydroxyanthranilate => Cinnavalininate. 2 3-Hydroxyanthranilate + 4 Oxygen <=> Cinnavalininate + 2 Superoxide + 2 Hydrogen peroxide + 2 H+ (R02670, EC 1.11.1.21, 1.11.1.6). Catalysed by catalase: IV89_002278; catalase-peroxidase: katG (IV89_002459).
Indole-3-acetaldehyde => Indole-3-acetate. Indole-3-acetaldehyde + NAD+ + H2O <=> Indole-3-acetate + NADH + H+ (R02678, EC 1.2.1.3). Catalysed by aldehyde dehydrogenase (NAD+): IV89_003371.
3-Indoleacetonitrile => (Indol-3-yl)acetamide. (Indol-3-yl)acetamide <=> 3-Indoleacetonitrile + H2O (R04020, EC 4.2.1.84). Catalysed by nitrile hydratase subunit alpha: nthA (IV89_000044); nitrile hydratase subunit beta: nthB (IV89_000045).
L-Formylkynurenine => Formylanthranilate. L-Formylkynurenine + H2O <=> Formylanthranilate + L-Alanine (R03936, EC 3.7.1.3). Catalysed by kynureninase: kynU.
L-Kynurenine => Anthranilate. L-Kynurenine + H2O <=> Anthranilate + L-Alanine (R00987, EC 3.7.1.3). Catalysed by kynureninase: kynU.
2-Oxoadipate => Glutaryl-CoA. 2-Oxoadipate + CoA + NAD+ <=> Glutaryl-CoA + CO2 + NADH + H+ (R01933, EC 1.2.1.-). Catalysed by dihydrolipoyl dehydrogenase: lpdA (IV89_002088), lpdA (IV89_002896); 2-oxoglutarate dehydrogenase E2 component (dihydrolipoamide succinyltransferase): odhB (IV89_002893).
Crotonoyl-CoA => (S)-3-Hydroxybutanoyl-CoA. (S)-3-Hydroxybutanoyl-CoA <=> Crotonoyl-CoA + H2O (R03026, EC 4.2.1.17). Catalysed by 3-hydroxyacyl-CoA dehydrogenase / enoyl-CoA hydratase / 3-hydroxybutyryl-CoA epimerase: IV89_001082.
(S)-3-Hydroxybutanoyl-CoA => Acetoacetyl-CoA. (S)-3-Hydroxybutanoyl-CoA + NAD+ <=> Acetoacetyl-CoA + NADH + H+ (R01975, EC 1.1.1.35). Catalysed by 3-hydroxyacyl-CoA dehydrogenase / enoyl-CoA hydratase / 3-hydroxybutyryl-CoA epimerase: IV89_001082.
5-Hydroxyindoleacetaldehyde => 5-Hydroxyindoleacetate. 5-Hydroxyindoleacetaldehyde + NAD+ + H2O <=> 5-Hydroxyindoleacetate + H+ + NADH (R04903, EC 1.2.1.3). Catalysed by aldehyde dehydrogenase (NAD+): IV89_003371.
